Organism: Homo sapiens
Category: Metabolic

## Summary
A triglyceride (TG, triacylglycerol, TAG, or triacylglyceride) is an ester derived from glycerol and three fatty acids. Triglycerides are the main constituents of body fat in humans and other animals, as well as vegetable fat. They are also present in the blood to enable the bidirectional transference of adipose fat and blood glucose from the liver, and are a major component of human skin oils. (Wikipedia) De novo biosynthesis of triglycerides is also known as the phosphatidic acid pathway, and it is mainly associated with the liver and adipose tissue. All membrane-localized enzymes are coloured dark green in the image. First, dihydroxyacetone phosphate (or glycerone phosphate) from glycolysis is used by the cytosolic enzyme glycerol-3-phosphate dehydrogenase [NAD(+)] to synthesize sn-glycerol 3-phosphate. Second, the mitochondrial outer membrane enzyme glycerol-3-phosphate acyltransferase esterifies an acyl-group to the sn-1 position of sn-glycerol 3-phosphate to form 1-acyl-sn-glycerol 3-phosphate (lysophosphatidic acid or LPA). The next three steps are localized to the endoplasmic reticulum membrane. The enzyme 1-acyl-sn-glycerol-3-phosphate acyltransferase converts LPA into phosphatidic acid (1,2-diacyl-sn-glycerol 3-phosphate) by esterifying an acyl-group to the sn-2 position of the glycerol backbone. Next, magnesium-dependent phosphatidate phosphatase catalyzes the conversion of phosphatidic acid into diacylglycerol. Last, the enzyme diacylglycerol O-acyltransferase synthesizes triacylglycerol from diacylglycerol and a fatty acyl-CoA.

## Proteins
Glycerol-3-phosphate acyltransferase 1, mitochondrial (GPAM, Q9HCL2); Glycerol-3-phosphate dehydrogenase [NAD(+)], cytoplasmic (GPD1, P21695); 1-acyl-sn-glycerol-3-phosphate acyltransferase alpha (AGPAT1, Q99943); Diacylglycerol O-acyltransferase 1 (DGAT1, O75907); Phosphatidate phosphatase LPIN1 (LPIN1, Q14693)

## Metabolites
Coenzyme A; DG(14:0/20:2(11Z,14Z)/0:0); Dihydroxyacetone phosphate; Eicosadienoyl-CoA; Glycerol 3-phosphate; Hydrogen Ion; LPA(14:0/0:0); NAD; NADH; PA(14:0/20:2(11Z,14Z)); Phosphate; TG(14:0/20:2(11Z,14Z)/14:0); Tetradecanoyl-CoA; Water

## Steps
1. NADH + Dihydroxyacetone phosphate + Hydrogen Ion => NAD + Glycerol 3-phosphate; catalyst: Glycerol-3-phosphate dehydrogenase [NAD(+)], cytoplasmic (GPD1)
2. Tetradecanoyl-CoA + Glycerol 3-phosphate => Coenzyme A + LPA(14:0/0:0); catalyst: Glycerol-3-phosphate acyltransferase 1, mitochondrial (GPAM)
3. LPA(14:0/0:0) + Eicosadienoyl-CoA => Coenzyme A + PA(14:0/20:2(11Z,14Z)); catalyst: 1-acyl-sn-glycerol-3-phosphate acyltransferase alpha (AGPAT1)
4. Water + PA(14:0/20:2(11Z,14Z)) => DG(14:0/20:2(11Z,14Z)/0:0) + Phosphate; catalyst: Phosphatidate phosphatase LPIN1 (LPIN1)
5. DG(14:0/20:2(11Z,14Z)/0:0) + Tetradecanoyl-CoA => Coenzyme A + TG(14:0/20:2(11Z,14Z)/14:0); catalyst: Diacylglycerol O-acyltransferase 1 (DGAT1)

## Linked pathways
Glycolysis via Dihydroxyacetone phosphate

## References
PMID 18238778, PMID 21873652, PMID 16214399, PMID 8944226, PMID 24549054, PMID 7772607, PMID 14702039, PMID 17974005

Pathway: De Novo Triacylglycerol Biosynthesis TG(14:0/20:2(11Z,14Z)/14:0) (SMP0032437, PW033336)